Model Exported from COBRA Toolbox (emilpaulitz/PCM): Water-water cycle (part 139 of 206)
Organism: an organism or community that the file does not name
4779 reactions and 70 genes.

3208. photosystem II (PSII_h_EXP_3826), EC 1.10.3.9
   2 H2O, water [chloroplast] + 4 H+, proton [chloroplast] + 4 Photon [chloroplast] + 2 Plastoquinone-9 [chloroplast] + 0.00847227 prot_G00024 [chloroplast] + 0.00585607 prot_G00137 [chloroplast] + 0.00852701 prot_G00232 [chloroplast] + 0.0043989 prot_G00284 [chloroplast] + 0.00411388 prot_G00503 [chloroplast] + 0.00354605 prot_G00579 [chloroplast] + 0.0105973 prot_G00800 [chloroplast] + 0.00334461 prot_G00816 [chloroplast] + 0.00747528 prot_G01199 [chloroplast] + 0.0266649 prot_G01696 [chloroplast] + 0.0033811 prot_G01722 [chloroplast] + 0.0118793 prot_G01726 [chloroplast] + 0.0170967 prot_G01731 [chloroplast] + 0.0144323 prot_P56761 [chloroplast] + 0.00342562 prot_P56779 [chloroplast] + 0.00150243 prot_P56781 [chloroplast] + 0.0025454 prot_P56782 [chloroplast] + 0.00239724 prot_P56790 [chloroplast] + 0.00163125 prot_P60129 [chloroplast] + 0.00139477 prot_P61839 [chloroplast] + 0.00161446 prot_P62095 [chloroplast] + 0.00152104 prot_P62100 [chloroplast] + 0.00138054 prot_P62109 [chloroplast] + 0.00172321 prot_P62113 [chloroplast] -> O2, oxygen [chloroplast] + 4 H+, proton [thylakoidLumen] + 2 Plastoquinol-9 [chloroplast]
   Genes: ATTanz_1_CG10040 and ATTanz_1_CG10590 and ATTanz_1_CG11450 and ATTanz_1_CG11460 and ATTanz_1_1G15490 and ATTanz_1_1G42390 and ATTanz_1_1G59910 and ATTanz_1_1G70640 and ATTanz_1_2G14190 and ATTanz_1_2G29960 and ATTanz_1_3G30260 and ATTanz_1_3G46540 and ATTanz_1_4G14150 and AtCg00070 and AtCg00080 and AtCg00220 and AtCg00270 and AtCg00300 and AtCg00550 and AtCg00560 and AtCg00570 and AtCg00580 and AtCg00690 and AtCg00700

3209. photosystem II (PSII_h_EXP_3827), EC 1.10.3.9
   2 H2O, water [chloroplast] + 4 H+, proton [chloroplast] + 4 Photon [chloroplast] + 2 Plastoquinone-9 [chloroplast] + 0.00847227 prot_G00024 [chloroplast] + 0.00585607 prot_G00137 [chloroplast] + 0.00852701 prot_G00232 [chloroplast] + 0.0043989 prot_G00284 [chloroplast] + 0.00411388 prot_G00503 [chloroplast] + 0.00354605 prot_G00579 [chloroplast] + 0.0105973 prot_G00800 [chloroplast] + 0.00334461 prot_G00816 [chloroplast] + 0.00747528 prot_G01199 [chloroplast] + 0.0118793 prot_G01706 [chloroplast] + 0.0033811 prot_G01722 [chloroplast] + 0.0170967 prot_G01731 [chloroplast] + 0.014829 prot_G01779 [chloroplast] + 0.0144323 prot_P56761 [chloroplast] + 0.00342562 prot_P56779 [chloroplast] + 0.00150243 prot_P56781 [chloroplast] + 0.0025454 prot_P56782 [chloroplast] + 0.00239724 prot_P56790 [chloroplast] + 0.00163125 prot_P60129 [chloroplast] + 0.00139477 prot_P61839 [chloroplast] + 0.00161446 prot_P62095 [chloroplast] + 0.00152104 prot_P62100 [chloroplast] + 0.00138054 prot_P62109 [chloroplast] + 0.00172321 prot_P62113 [chloroplast] -> O2, oxygen [chloroplast] + 4 H+, proton [thylakoidLumen] + 2 Plastoquinol-9 [chloroplast]
   Genes: ATTanz_1_CG10190 and ATTanz_1_CG10430 and ATTanz_1_CG11450 and ATTanz_1_CG11460 and ATTanz_1_1G15490 and ATTanz_1_1G42390 and ATTanz_1_1G59910 and ATTanz_1_1G70640 and ATTanz_1_2G14190 and ATTanz_1_2G29960 and ATTanz_1_3G30260 and ATTanz_1_3G46540 and ATTanz_1_4G14150 and AtCg00070 and AtCg00080 and AtCg00220 and AtCg00270 and AtCg00300 and AtCg00550 and AtCg00560 and AtCg00570 and AtCg00580 and AtCg00690 and AtCg00700

3210. photosystem II (PSII_h_EXP_3828), EC 1.10.3.9
   2 H2O, water [chloroplast] + 4 H+, proton [chloroplast] + 4 Photon [chloroplast] + 2 Plastoquinone-9 [chloroplast] + 0.00847227 prot_G00024 [chloroplast] + 0.00585607 prot_G00137 [chloroplast] + 0.00852701 prot_G00232 [chloroplast] + 0.0043989 prot_G00284 [chloroplast] + 0.00411388 prot_G00503 [chloroplast] + 0.00354605 prot_G00579 [chloroplast] + 0.0105973 prot_G00800 [chloroplast] + 0.00334461 prot_G00816 [chloroplast] + 0.00747528 prot_G01199 [chloroplast] + 0.0118793 prot_G01575 [chloroplast] + 0.0266649 prot_G01619 [chloroplast] + 0.0033811 prot_G01684 [chloroplast] + 0.0167511 prot_G01767 [chloroplast] + 0.0144323 prot_P56761 [chloroplast] + 0.00342562 prot_P56779 [chloroplast] + 0.00150243 prot_P56781 [chloroplast] + 0.0025454 prot_P56782 [chloroplast] + 0.00239724 prot_P56790 [chloroplast] + 0.00163125 prot_P60129 [chloroplast] + 0.00139477 prot_P61839 [chloroplast] + 0.00161446 prot_P62095 [chloroplast] + 0.00152104 prot_P62100 [chloroplast] + 0.00138054 prot_P62109 [chloroplast] + 0.00172321 prot_P62113 [chloroplast] -> O2, oxygen [chloroplast] + 4 H+, proton [thylakoidLumen] + 2 Plastoquinol-9 [chloroplast]
   Genes: ATTanz_1_CG10110 and ATTanz_1_CG10500 and ATTanz_1_CG11350 and ATTanz_1_CG11570 and ATTanz_1_1G15490 and ATTanz_1_1G42390 and ATTanz_1_1G59910 and ATTanz_1_1G70640 and ATTanz_1_2G14190 and ATTanz_1_2G29960 and ATTanz_1_3G30260 and ATTanz_1_3G46540 and ATTanz_1_4G14150 and AtCg00070 and AtCg00080 and AtCg00220 and AtCg00270 and AtCg00300 and AtCg00550 and AtCg00560 and AtCg00570 and AtCg00580 and AtCg00690 and AtCg00700

3211. photosystem II (PSII_h_EXP_3829), EC 1.10.3.9
   2 H2O, water [chloroplast] + 4 H+, proton [chloroplast] + 4 Photon [chloroplast] + 2 Plastoquinone-9 [chloroplast] + 0.00847227 prot_G00024 [chloroplast] + 0.00585607 prot_G00137 [chloroplast] + 0.00852701 prot_G00232 [chloroplast] + 0.0043989 prot_G00284 [chloroplast] + 0.00411388 prot_G00503 [chloroplast] + 0.00354605 prot_G00579 [chloroplast] + 0.0105973 prot_G00800 [chloroplast] + 0.00334461 prot_G00816 [chloroplast] + 0.00747528 prot_G01199 [chloroplast] + 0.0118793 prot_G01589 [chloroplast] + 0.0266649 prot_G01619 [chloroplast] + 0.0033811 prot_G01684 [chloroplast] + 0.0170967 prot_G01717 [chloroplast] + 0.0144323 prot_P56761 [chloroplast] + 0.00342562 prot_P56779 [chloroplast] + 0.00150243 prot_P56781 [chloroplast] + 0.0025454 prot_P56782 [chloroplast] + 0.00239724 prot_P56790 [chloroplast] + 0.00163125 prot_P60129 [chloroplast] + 0.00139477 prot_P61839 [chloroplast] + 0.00161446 prot_P62095 [chloroplast] + 0.00152104 prot_P62100 [chloroplast] + 0.00138054 prot_P62109 [chloroplast] + 0.00172321 prot_P62113 [chloroplast] -> O2, oxygen [chloroplast] + 4 H+, proton [thylakoidLumen] + 2 Plastoquinol-9 [chloroplast]
   Genes: ATTanz_1_CG10300 and ATTanz_1_CG10500 and ATTanz_1_CG11150 and ATTanz_1_CG11570 and ATTanz_1_1G15490 and ATTanz_1_1G42390 and ATTanz_1_1G59910 and ATTanz_1_1G70640 and ATTanz_1_2G14190 and ATTanz_1_2G29960 and ATTanz_1_3G30260 and ATTanz_1_3G46540 and ATTanz_1_4G14150 and AtCg00070 and AtCg00080 and AtCg00220 and AtCg00270 and AtCg00300 and AtCg00550 and AtCg00560 and AtCg00570 and AtCg00580 and AtCg00690 and AtCg00700

3212. photosystem II (PSII_h_EXP_383), EC 1.10.3.9
   2 H2O, water [chloroplast] + 4 H+, proton [chloroplast] + 4 Photon [chloroplast] + 2 Plastoquinone-9 [chloroplast] + 0.00847227 prot_G00024 [chloroplast] + 0.00585607 prot_G00137 [chloroplast] + 0.00852701 prot_G00232 [chloroplast] + 0.0043989 prot_G00284 [chloroplast] + 0.00411388 prot_G00503 [chloroplast] + 0.00354605 prot_G00579 [chloroplast] + 0.00334461 prot_G00816 [chloroplast] + 0.00721216 prot_G01079 [chloroplast] + 0.0106338 prot_G01365 [chloroplast] + 0.0118793 prot_G01575 [chloroplast] + 0.0033811 prot_G01664 [chloroplast] + 0.0266649 prot_G01696 [chloroplast] + 0.0170967 prot_G01731 [chloroplast] + 0.0144323 prot_P56761 [chloroplast] + 0.00342562 prot_P56779 [chloroplast] + 0.00150243 prot_P56781 [chloroplast] + 0.0025454 prot_P56782 [chloroplast] + 0.00239724 prot_P56790 [chloroplast] + 0.00163125 prot_P60129 [chloroplast] + 0.00139477 prot_P61839 [chloroplast] + 0.00161446 prot_P62095 [chloroplast] + 0.00152104 prot_P62100 [chloroplast] + 0.00138054 prot_P62109 [chloroplast] + 0.00172321 prot_P62113 [chloroplast] -> O2, oxygen [chloroplast] + 4 H+, proton [thylakoidLumen] + 2 Plastoquinol-9 [chloroplast]
   Genes: ATTanz_1_CG10110 and ATTanz_1_CG10590 and ATTanz_1_CG11260 and ATTanz_1_CG11450 and ATTanz_1_1G15490 and ATTanz_1_1G42390 and ATTanz_1_1G59910 and ATTanz_1_1G70640 and ATTanz_1_2G14190 and ATTanz_1_2G29960 and ATTanz_1_3G30260 and ATTanz_1_4G28350 and ATTanz_1_5G66040 and AtCg00070 and AtCg00080 and AtCg00220 and AtCg00270 and AtCg00300 and AtCg00550 and AtCg00560 and AtCg00570 and AtCg00580 and AtCg00690 and AtCg00700

3213. photosystem II (PSII_h_EXP_3830), EC 1.10.3.9
   2 H2O, water [chloroplast] + 4 H+, proton [chloroplast] + 4 Photon [chloroplast] + 2 Plastoquinone-9 [chloroplast] + 0.00847227 prot_G00024 [chloroplast] + 0.00585607 prot_G00137 [chloroplast] + 0.00852701 prot_G00232 [chloroplast] + 0.0043989 prot_G00284 [chloroplast] + 0.00411388 prot_G00503 [chloroplast] + 0.00354605 prot_G00579 [chloroplast] + 0.0105973 prot_G00800 [chloroplast] + 0.00334461 prot_G00816 [chloroplast] + 0.00747528 prot_G01199 [chloroplast] + 0.0118793 prot_G01575 [chloroplast] + 0.0170967 prot_G01673 [chloroplast] + 0.0033811 prot_G01684 [chloroplast] + 0.0266649 prot_G01696 [chloroplast] + 0.0144323 prot_P56761 [chloroplast] + 0.00342562 prot_P56779 [chloroplast] + 0.00150243 prot_P56781 [chloroplast] + 0.0025454 prot_P56782 [chloroplast] + 0.00239724 prot_P56790 [chloroplast] + 0.00163125 prot_P60129 [chloroplast] + 0.00139477 prot_P61839 [chloroplast] + 0.00161446 prot_P62095 [chloroplast] + 0.00152104 prot_P62100 [chloroplast] + 0.00138054 prot_P62109 [chloroplast] + 0.00172321 prot_P62113 [chloroplast] -> O2, oxygen [chloroplast] + 4 H+, proton [thylakoidLumen] + 2 Plastoquinol-9 [chloroplast]
   Genes: ATTanz_1_CG10110 and ATTanz_1_CG10590 and ATTanz_1_CG11250 and ATTanz_1_CG11570 and ATTanz_1_1G15490 and ATTanz_1_1G42390 and ATTanz_1_1G59910 and ATTanz_1_1G70640 and ATTanz_1_2G14190 and ATTanz_1_2G29960 and ATTanz_1_3G30260 and ATTanz_1_3G46540 and ATTanz_1_4G14150 and AtCg00070 and AtCg00080 and AtCg00220 and AtCg00270 and AtCg00300 and AtCg00550 and AtCg00560 and AtCg00570 and AtCg00580 and AtCg00690 and AtCg00700

3214. photosystem II (PSII_h_EXP_3831), EC 1.10.3.9
   2 H2O, water [chloroplast] + 4 H+, proton [chloroplast] + 4 Photon [chloroplast] + 2 Plastoquinone-9 [chloroplast] + 0.00847227 prot_G00024 [chloroplast] + 0.00585607 prot_G00137 [chloroplast] + 0.00852701 prot_G00232 [chloroplast] + 0.0043989 prot_G00284 [chloroplast] + 0.00411388 prot_G00503 [chloroplast] + 0.00354605 prot_G00579 [chloroplast] + 0.0105973 prot_G00800 [chloroplast] + 0.00334461 prot_G00816 [chloroplast] + 0.00747528 prot_G01199 [chloroplast] + 0.0118793 prot_G01575 [chloroplast] + 0.0266649 prot_G01619 [chloroplast] + 0.0033811 prot_G01722 [chloroplast] + 0.0170967 prot_G01731 [chloroplast] + 0.0144323 prot_P56761 [chloroplast] + 0.00342562 prot_P56779 [chloroplast] + 0.00150243 prot_P56781 [chloroplast] + 0.0025454 prot_P56782 [chloroplast] + 0.00239724 prot_P56790 [chloroplast] + 0.00163125 prot_P60129 [chloroplast] + 0.00139477 prot_P61839 [chloroplast] + 0.00161446 prot_P62095 [chloroplast] + 0.00152104 prot_P62100 [chloroplast] + 0.00138054 prot_P62109 [chloroplast] + 0.00172321 prot_P62113 [chloroplast] -> O2, oxygen [chloroplast] + 4 H+, proton [thylakoidLumen] + 2 Plastoquinol-9 [chloroplast]
   Genes: ATTanz_1_CG10110 and ATTanz_1_CG10500 and ATTanz_1_CG11450 and ATTanz_1_CG11460 and ATTanz_1_1G15490 and ATTanz_1_1G42390 and ATTanz_1_1G59910 and ATTanz_1_1G70640 and ATTanz_1_2G14190 and ATTanz_1_2G29960 and ATTanz_1_3G30260 and ATTanz_1_3G46540 and ATTanz_1_4G14150 and AtCg00070 and AtCg00080 and AtCg00220 and AtCg00270 and AtCg00300 and AtCg00550 and AtCg00560 and AtCg00570 and AtCg00580 and AtCg00690 and AtCg00700

3215. photosystem II (PSII_h_EXP_3832), EC 1.10.3.9
   2 H2O, water [chloroplast] + 4 H+, proton [chloroplast] + 4 Photon [chloroplast] + 2 Plastoquinone-9 [chloroplast] + 0.00847227 prot_G00024 [chloroplast] + 0.00585607 prot_G00137 [chloroplast] + 0.00852701 prot_G00232 [chloroplast] + 0.0043989 prot_G00284 [chloroplast] + 0.00411388 prot_G00503 [chloroplast] + 0.00354605 prot_G00579 [chloroplast] + 0.0105973 prot_G00800 [chloroplast] + 0.00334461 prot_G00816 [chloroplast] + 0.00747528 prot_G01199 [chloroplast] + 0.0106965 prot_G01588 [chloroplast] + 0.0033811 prot_G01664 [chloroplast] + 0.0266649 prot_G01698 [chloroplast] + 0.0167511 prot_G01767 [chloroplast] + 0.0144323 prot_P56761 [chloroplast] + 0.00342562 prot_P56779 [chloroplast] + 0.00150243 prot_P56781 [chloroplast] + 0.0025454 prot_P56782 [chloroplast] + 0.00239724 prot_P56790 [chloroplast] + 0.00163125 prot_P60129 [chloroplast] + 0.00139477 prot_P61839 [chloroplast] + 0.00161446 prot_P62095 [chloroplast] + 0.00152104 prot_P62100 [chloroplast] + 0.00138054 prot_P62109 [chloroplast] + 0.00172321 prot_P62113 [chloroplast] -> O2, oxygen [chloroplast] + 4 H+, proton [thylakoidLumen] + 2 Plastoquinol-9 [chloroplast]
   Genes: ATTanz_1_CG10360 and ATTanz_1_CG10540 and ATTanz_1_CG11260 and ATTanz_1_CG11350 and ATTanz_1_1G15490 and ATTanz_1_1G42390 and ATTanz_1_1G59910 and ATTanz_1_1G70640 and ATTanz_1_2G14190 and ATTanz_1_2G29960 and ATTanz_1_3G30260 and ATTanz_1_3G46540 and ATTanz_1_4G14150 and AtCg00070 and AtCg00080 and AtCg00220 and AtCg00270 and AtCg00300 and AtCg00550 and AtCg00560 and AtCg00570 and AtCg00580 and AtCg00690 and AtCg00700

3216. photosystem II (PSII_h_EXP_3833), EC 1.10.3.9
   2 H2O, water [chloroplast] + 4 H+, proton [chloroplast] + 4 Photon [chloroplast] + 2 Plastoquinone-9 [chloroplast] + 0.00847227 prot_G00024 [chloroplast] + 0.00585607 prot_G00137 [chloroplast] + 0.00852701 prot_G00232 [chloroplast] + 0.0043989 prot_G00284 [chloroplast] + 0.00411388 prot_G00503 [chloroplast] + 0.00354605 prot_G00579 [chloroplast] + 0.0105973 prot_G00800 [chloroplast] + 0.00334461 prot_G00816 [chloroplast] + 0.00747528 prot_G01199 [chloroplast] + 0.0106965 prot_G01588 [chloroplast] + 0.0170967 prot_G01673 [chloroplast] + 0.0266649 prot_G01698 [chloroplast] + 0.0033811 prot_G01765 [chloroplast] + 0.0144323 prot_P56761 [chloroplast] + 0.00342562 prot_P56779 [chloroplast] + 0.00150243 prot_P56781 [chloroplast] + 0.0025454 prot_P56782 [chloroplast] + 0.00239724 prot_P56790 [chloroplast] + 0.00163125 prot_P60129 [chloroplast] + 0.00139477 prot_P61839 [chloroplast] + 0.00161446 prot_P62095 [chloroplast] + 0.00152104 prot_P62100 [chloroplast] + 0.00138054 prot_P62109 [chloroplast] + 0.00172321 prot_P62113 [chloroplast] -> O2, oxygen [chloroplast] + 4 H+, proton [thylakoidLumen] + 2 Plastoquinol-9 [chloroplast]
   Genes: ATTanz_1_CG10360 and ATTanz_1_CG10540 and ATTanz_1_CG11250 and ATTanz_1_CG11360 and ATTanz_1_1G15490 and ATTanz_1_1G42390 and ATTanz_1_1G59910 and ATTanz_1_1G70640 and ATTanz_1_2G14190 and ATTanz_1_2G29960 and ATTanz_1_3G30260 and ATTanz_1_3G46540 and ATTanz_1_4G14150 and AtCg00070 and AtCg00080 and AtCg00220 and AtCg00270 and AtCg00300 and AtCg00550 and AtCg00560 and AtCg00570 and AtCg00580 and AtCg00690 and AtCg00700

3217. photosystem II (PSII_h_EXP_3834), EC 1.10.3.9
   2 H2O, water [chloroplast] + 4 H+, proton [chloroplast] + 4 Photon [chloroplast] + 2 Plastoquinone-9 [chloroplast] + 0.00847227 prot_G00024 [chloroplast] + 0.00585607 prot_G00137 [chloroplast] + 0.00852701 prot_G00232 [chloroplast] + 0.0043989 prot_G00284 [chloroplast] + 0.00411388 prot_G00503 [chloroplast] + 0.00354605 prot_G00579 [chloroplast] + 0.0105973 prot_G00800 [chloroplast] + 0.00334461 prot_G00816 [chloroplast] + 0.00747528 prot_G01199 [chloroplast] + 0.0106965 prot_G01588 [chloroplast] + 0.0266649 prot_G01698 [chloroplast] + 0.0170967 prot_G01731 [chloroplast] + 0.0033811 prot_G01740 [chloroplast] + 0.0144323 prot_P56761 [chloroplast] + 0.00342562 prot_P56779 [chloroplast] + 0.00150243 prot_P56781 [chloroplast] + 0.0025454 prot_P56782 [chloroplast] + 0.00239724 prot_P56790 [chloroplast] + 0.00163125 prot_P60129 [chloroplast] + 0.00139477 prot_P61839 [chloroplast] + 0.00161446 prot_P62095 [chloroplast] + 0.00152104 prot_P62100 [chloroplast] + 0.00138054 prot_P62109 [chloroplast] + 0.00172321 prot_P62113 [chloroplast] -> O2, oxygen [chloroplast] + 4 H+, proton [thylakoidLumen] + 2 Plastoquinol-9 [chloroplast]
   Genes: ATTanz_1_CG10360 and ATTanz_1_CG10540 and ATTanz_1_CG11160 and ATTanz_1_CG11450 and ATTanz_1_1G15490 and ATTanz_1_1G42390 and ATTanz_1_1G59910 and ATTanz_1_1G70640 and ATTanz_1_2G14190 and ATTanz_1_2G29960 and ATTanz_1_3G30260 and ATTanz_1_3G46540 and ATTanz_1_4G14150 and AtCg00070 and AtCg00080 and AtCg00220 and AtCg00270 and AtCg00300 and AtCg00550 and AtCg00560 and AtCg00570 and AtCg00580 and AtCg00690 and AtCg00700

3218. photosystem II (PSII_h_EXP_3835), EC 1.10.3.9
   2 H2O, water [chloroplast] + 4 H+, proton [chloroplast] + 4 Photon [chloroplast] + 2 Plastoquinone-9 [chloroplast] + 0.00847227 prot_G00024 [chloroplast] + 0.00585607 prot_G00137 [chloroplast] + 0.00852701 prot_G00232 [chloroplast] + 0.0043989 prot_G00284 [chloroplast] + 0.00411388 prot_G00503 [chloroplast] + 0.00354605 prot_G00579 [chloroplast] + 0.0105973 prot_G00800 [chloroplast] + 0.00334461 prot_G00816 [chloroplast] + 0.00747528 prot_G01199 [chloroplast] + 0.0106965 prot_G01588 [chloroplast] + 0.0266649 prot_G01698 [chloroplast] + 0.0170967 prot_G01717 [chloroplast] + 0.0033811 prot_G01722 [chloroplast] + 0.0144323 prot_P56761 [chloroplast] + 0.00342562 prot_P56779 [chloroplast] + 0.00150243 prot_P56781 [chloroplast] + 0.0025454 prot_P56782 [chloroplast] + 0.00239724 prot_P56790 [chloroplast] + 0.00163125 prot_P60129 [chloroplast] + 0.00139477 prot_P61839 [chloroplast] + 0.00161446 prot_P62095 [chloroplast] + 0.00152104 prot_P62100 [chloroplast] + 0.00138054 prot_P62109 [chloroplast] + 0.00172321 prot_P62113 [chloroplast] -> O2, oxygen [chloroplast] + 4 H+, proton [thylakoidLumen] + 2 Plastoquinol-9 [chloroplast]
   Genes: ATTanz_1_CG10360 and ATTanz_1_CG10540 and ATTanz_1_CG11150 and ATTanz_1_CG11460 and ATTanz_1_1G15490 and ATTanz_1_1G42390 and ATTanz_1_1G59910 and ATTanz_1_1G70640 and ATTanz_1_2G14190 and ATTanz_1_2G29960 and ATTanz_1_3G30260 and ATTanz_1_3G46540 and ATTanz_1_4G14150 and AtCg00070 and AtCg00080 and AtCg00220 and AtCg00270 and AtCg00300 and AtCg00550 and AtCg00560 and AtCg00570 and AtCg00580 and AtCg00690 and AtCg00700

3219. photosystem II (PSII_h_EXP_3836), EC 1.10.3.9
   2 H2O, water [chloroplast] + 4 H+, proton [chloroplast] + 4 Photon [chloroplast] + 2 Plastoquinone-9 [chloroplast] + 0.00847227 prot_G00024 [chloroplast] + 0.00585607 prot_G00137 [chloroplast] + 0.00852701 prot_G00232 [chloroplast] + 0.0043989 prot_G00284 [chloroplast] + 0.00411388 prot_G00503 [chloroplast] + 0.00354605 prot_G00579 [chloroplast] + 0.0105973 prot_G00800 [chloroplast] + 0.00334461 prot_G00816 [chloroplast] + 0.00747528 prot_G01199 [chloroplast] + 0.0106965 prot_G01588 [chloroplast] + 0.0033811 prot_G01684 [chloroplast] + 0.0170967 prot_G01717 [chloroplast] + 0.014829 prot_G01779 [chloroplast] + 0.0144323 prot_P56761 [chloroplast] + 0.00342562 prot_P56779 [chloroplast] + 0.00150243 prot_P56781 [chloroplast] + 0.0025454 prot_P56782 [chloroplast] + 0.00239724 prot_P56790 [chloroplast] + 0.00163125 prot_P60129 [chloroplast] + 0.00139477 prot_P61839 [chloroplast] + 0.00161446 prot_P62095 [chloroplast] + 0.00152104 prot_P62100 [chloroplast] + 0.00138054 prot_P62109 [chloroplast] + 0.00172321 prot_P62113 [chloroplast] -> O2, oxygen [chloroplast] + 4 H+, proton [thylakoidLumen] + 2 Plastoquinol-9 [chloroplast]
   Genes: ATTanz_1_CG10360 and ATTanz_1_CG10430 and ATTanz_1_CG11150 and ATTanz_1_CG11570 and ATTanz_1_1G15490 and ATTanz_1_1G42390 and ATTanz_1_1G59910 and ATTanz_1_1G70640 and ATTanz_1_2G14190 and ATTanz_1_2G29960 and ATTanz_1_3G30260 and ATTanz_1_3G46540 and ATTanz_1_4G14150 and AtCg00070 and AtCg00080 and AtCg00220 and AtCg00270 and AtCg00300 and AtCg00550 and AtCg00560 and AtCg00570 and AtCg00580 and AtCg00690 and AtCg00700

3220. photosystem II (PSII_h_EXP_3837), EC 1.10.3.9
   2 H2O, water [chloroplast] + 4 H+, proton [chloroplast] + 4 Photon [chloroplast] + 2 Plastoquinone-9 [chloroplast] + 0.00847227 prot_G00024 [chloroplast] + 0.00585607 prot_G00137 [chloroplast] + 0.00852701 prot_G00232 [chloroplast] + 0.0043989 prot_G00284 [chloroplast] + 0.00411388 prot_G00503 [chloroplast] + 0.00354605 prot_G00579 [chloroplast] + 0.0105973 prot_G00800 [chloroplast] + 0.00334461 prot_G00816 [chloroplast] + 0.00747528 prot_G01199 [chloroplast] + 0.0118793 prot_G01589 [chloroplast] + 0.0266649 prot_G01619 [chloroplast] + 0.0033811 prot_G01765 [chloroplast] + 0.0167511 prot_G01767 [chloroplast] + 0.0144323 prot_P56761 [chloroplast] + 0.00342562 prot_P56779 [chloroplast] + 0.00150243 prot_P56781 [chloroplast] + 0.0025454 prot_P56782 [chloroplast] + 0.00239724 prot_P56790 [chloroplast] + 0.00163125 prot_P60129 [chloroplast] + 0.00139477 prot_P61839 [chloroplast] + 0.00161446 prot_P62095 [chloroplast] + 0.00152104 prot_P62100 [chloroplast] + 0.00138054 prot_P62109 [chloroplast] + 0.00172321 prot_P62113 [chloroplast] -> O2, oxygen [chloroplast] + 4 H+, proton [thylakoidLumen] + 2 Plastoquinol-9 [chloroplast]
   Genes: ATTanz_1_CG10300 and ATTanz_1_CG10500 and ATTanz_1_CG11350 and ATTanz_1_CG11360 and ATTanz_1_1G15490 and ATTanz_1_1G42390 and ATTanz_1_1G59910 and ATTanz_1_1G70640 and ATTanz_1_2G14190 and ATTanz_1_2G29960 and ATTanz_1_3G30260 and ATTanz_1_3G46540 and ATTanz_1_4G14150 and AtCg00070 and AtCg00080 and AtCg00220 and AtCg00270 and AtCg00300 and AtCg00550 and AtCg00560 and AtCg00570 and AtCg00580 and AtCg00690 and AtCg00700

3221. photosystem II (PSII_h_EXP_3838), EC 1.10.3.9
   2 H2O, water [chloroplast] + 4 H+, proton [chloroplast] + 4 Photon [chloroplast] + 2 Plastoquinone-9 [chloroplast] + 0.00847227 prot_G00024 [chloroplast] + 0.00585607 prot_G00137 [chloroplast] + 0.00852701 prot_G00232 [chloroplast] + 0.0043989 prot_G00284 [chloroplast] + 0.00411388 prot_G00503 [chloroplast] + 0.00354605 prot_G00579 [chloroplast] + 0.0105973 prot_G00800 [chloroplast] + 0.00334461 prot_G00816 [chloroplast] + 0.00747528 prot_G01199 [chloroplast] + 0.0118793 prot_G01589 [chloroplast] + 0.0266649 prot_G01619 [chloroplast] + 0.0033811 prot_G01664 [chloroplast] + 0.0170967 prot_G01731 [chloroplast] + 0.0144323 prot_P56761 [chloroplast] + 0.00342562 prot_P56779 [chloroplast] + 0.00150243 prot_P56781 [chloroplast] + 0.0025454 prot_P56782 [chloroplast] + 0.00239724 prot_P56790 [chloroplast] + 0.00163125 prot_P60129 [chloroplast] + 0.00139477 prot_P61839 [chloroplast] + 0.00161446 prot_P62095 [chloroplast] + 0.00152104 prot_P62100 [chloroplast] + 0.00138054 prot_P62109 [chloroplast] + 0.00172321 prot_P62113 [chloroplast] -> O2, oxygen [chloroplast] + 4 H+, proton [thylakoidLumen] + 2 Plastoquinol-9 [chloroplast]
   Genes: ATTanz_1_CG10300 and ATTanz_1_CG10500 and ATTanz_1_CG11260 and ATTanz_1_CG11450 and ATTanz_1_1G15490 and ATTanz_1_1G42390 and ATTanz_1_1G59910 and ATTanz_1_1G70640 and ATTanz_1_2G14190 and ATTanz_1_2G29960 and ATTanz_1_3G30260 and ATTanz_1_3G46540 and ATTanz_1_4G14150 and AtCg00070 and AtCg00080 and AtCg00220 and AtCg00270 and AtCg00300 and AtCg00550 and AtCg00560 and AtCg00570 and AtCg00580 and AtCg00690 and AtCg00700

3222. photosystem II (PSII_h_EXP_3839), EC 1.10.3.9
   2 H2O, water [chloroplast] + 4 H+, proton [chloroplast] + 4 Photon [chloroplast] + 2 Plastoquinone-9 [chloroplast] + 0.00847227 prot_G00024 [chloroplast] + 0.00585607 prot_G00137 [chloroplast] + 0.00852701 prot_G00232 [chloroplast] + 0.0043989 prot_G00284 [chloroplast] + 0.00411388 prot_G00503 [chloroplast] + 0.00354605 prot_G00579 [chloroplast] + 0.0105973 prot_G00800 [chloroplast] + 0.00334461 prot_G00816 [chloroplast] + 0.00747528 prot_G01199 [chloroplast] + 0.0118793 prot_G01589 [chloroplast] + 0.0266649 prot_G01619 [chloroplast] + 0.0170967 prot_G01673 [chloroplast] + 0.0033811 prot_G01722 [chloroplast] + 0.0144323 prot_P56761 [chloroplast] + 0.00342562 prot_P56779 [chloroplast] + 0.00150243 prot_P56781 [chloroplast] + 0.0025454 prot_P56782 [chloroplast] + 0.00239724 prot_P56790 [chloroplast] + 0.00163125 prot_P60129 [chloroplast] + 0.00139477 prot_P61839 [chloroplast] + 0.00161446 prot_P62095 [chloroplast] + 0.00152104 prot_P62100 [chloroplast] + 0.00138054 prot_P62109 [chloroplast] + 0.00172321 prot_P62113 [chloroplast] -> O2, oxygen [chloroplast] + 4 H+, proton [thylakoidLumen] + 2 Plastoquinol-9 [chloroplast]
   Genes: ATTanz_1_CG10300 and ATTanz_1_CG10500 and ATTanz_1_CG11250 and ATTanz_1_CG11460 and ATTanz_1_1G15490 and ATTanz_1_1G42390 and ATTanz_1_1G59910 and ATTanz_1_1G70640 and ATTanz_1_2G14190 and ATTanz_1_2G29960 and ATTanz_1_3G30260 and ATTanz_1_3G46540 and ATTanz_1_4G14150 and AtCg00070 and AtCg00080 and AtCg00220 and AtCg00270 and AtCg00300 and AtCg00550 and AtCg00560 and AtCg00570 and AtCg00580 and AtCg00690 and AtCg00700

3223. photosystem II (PSII_h_EXP_384), EC 1.10.3.9
   2 H2O, water [chloroplast] + 4 H+, proton [chloroplast] + 4 Photon [chloroplast] + 2 Plastoquinone-9 [chloroplast] + 0.00847227 prot_G00024 [chloroplast] + 0.00585607 prot_G00137 [chloroplast] + 0.00852701 prot_G00232 [chloroplast] + 0.0043989 prot_G00284 [chloroplast] + 0.00411388 prot_G00503 [chloroplast] + 0.00354605 prot_G00579 [chloroplast] + 0.00334461 prot_G00816 [chloroplast] + 0.00721216 prot_G01079 [chloroplast] + 0.0106338 prot_G01365 [chloroplast] + 0.0118793 prot_G01575 [chloroplast] + 0.0170967 prot_G01673 [chloroplast] + 0.0266649 prot_G01696 [chloroplast] + 0.0033811 prot_G01722 [chloroplast] + 0.0144323 prot_P56761 [chloroplast] + 0.00342562 prot_P56779 [chloroplast] + 0.00150243 prot_P56781 [chloroplast] + 0.0025454 prot_P56782 [chloroplast] + 0.00239724 prot_P56790 [chloroplast] + 0.00163125 prot_P60129 [chloroplast] + 0.00139477 prot_P61839 [chloroplast] + 0.00161446 prot_P62095 [chloroplast] + 0.00152104 prot_P62100 [chloroplast] + 0.00138054 prot_P62109 [chloroplast] + 0.00172321 prot_P62113 [chloroplast] -> O2, oxygen [chloroplast] + 4 H+, proton [thylakoidLumen] + 2 Plastoquinol-9 [chloroplast]
   Genes: ATTanz_1_CG10110 and ATTanz_1_CG10590 and ATTanz_1_CG11250 and ATTanz_1_CG11460 and ATTanz_1_1G15490 and ATTanz_1_1G42390 and ATTanz_1_1G59910 and ATTanz_1_1G70640 and ATTanz_1_2G14190 and ATTanz_1_2G29960 and ATTanz_1_3G30260 and ATTanz_1_4G28350 and ATTanz_1_5G66040 and AtCg00070 and AtCg00080 and AtCg00220 and AtCg00270 and AtCg00300 and AtCg00550 and AtCg00560 and AtCg00570 and AtCg00580 and AtCg00690 and AtCg00700

3224. photosystem II (PSII_h_EXP_3840), EC 1.10.3.9
   2 H2O, water [chloroplast] + 4 H+, proton [chloroplast] + 4 Photon [chloroplast] + 2 Plastoquinone-9 [chloroplast] + 0.00847227 prot_G00024 [chloroplast] + 0.00585607 prot_G00137 [chloroplast] + 0.00852701 prot_G00232 [chloroplast] + 0.0043989 prot_G00284 [chloroplast] + 0.00411388 prot_G00503 [chloroplast] + 0.00354605 prot_G00579 [chloroplast] + 0.0105973 prot_G00800 [chloroplast] + 0.00334461 prot_G00816 [chloroplast] + 0.00747528 prot_G01199 [chloroplast] + 0.0266649 prot_G01619 [chloroplast] + 0.0170967 prot_G01673 [chloroplast] + 0.0033811 prot_G01684 [chloroplast] + 0.0118793 prot_G01706 [chloroplast] + 0.0144323 prot_P56761 [chloroplast] + 0.00342562 prot_P56779 [chloroplast] + 0.00150243 prot_P56781 [chloroplast] + 0.0025454 prot_P56782 [chloroplast] + 0.00239724 prot_P56790 [chloroplast] + 0.00163125 prot_P60129 [chloroplast] + 0.00139477 prot_P61839 [chloroplast] + 0.00161446 prot_P62095 [chloroplast] + 0.00152104 prot_P62100 [chloroplast] + 0.00138054 prot_P62109 [chloroplast] + 0.00172321 prot_P62113 [chloroplast] -> O2, oxygen [chloroplast] + 4 H+, proton [thylakoidLumen] + 2 Plastoquinol-9 [chloroplast]
   Genes: ATTanz_1_CG10190 and ATTanz_1_CG10500 and ATTanz_1_CG11250 and ATTanz_1_CG11570 and ATTanz_1_1G15490 and ATTanz_1_1G42390 and ATTanz_1_1G59910 and ATTanz_1_1G70640 and ATTanz_1_2G14190 and ATTanz_1_2G29960 and ATTanz_1_3G30260 and ATTanz_1_3G46540 and ATTanz_1_4G14150 and AtCg00070 and AtCg00080 and AtCg00220 and AtCg00270 and AtCg00300 and AtCg00550 and AtCg00560 and AtCg00570 and AtCg00580 and AtCg00690 and AtCg00700

3225. photosystem II (PSII_h_EXP_3841), EC 1.10.3.9
   2 H2O, water [chloroplast] + 4 H+, proton [chloroplast] + 4 Photon [chloroplast] + 2 Plastoquinone-9 [chloroplast] + 0.00847227 prot_G00024 [chloroplast] + 0.00585607 prot_G00137 [chloroplast] + 0.00852701 prot_G00232 [chloroplast] + 0.0043989 prot_G00284 [chloroplast] + 0.00411388 prot_G00503 [chloroplast] + 0.00354605 prot_G00579 [chloroplast] + 0.0105973 prot_G00800 [chloroplast] + 0.00334461 prot_G00816 [chloroplast] + 0.00747528 prot_G01199 [chloroplast] + 0.0118793 prot_G01575 [chloroplast] + 0.0266649 prot_G01696 [chloroplast] + 0.0170967 prot_G01731 [chloroplast] + 0.0033811 prot_G01765 [chloroplast] + 0.0144323 prot_P56761 [chloroplast] + 0.00342562 prot_P56779 [chloroplast] + 0.00150243 prot_P56781 [chloroplast] + 0.0025454 prot_P56782 [chloroplast] + 0.00239724 prot_P56790 [chloroplast] + 0.00163125 prot_P60129 [chloroplast] + 0.00139477 prot_P61839 [chloroplast] + 0.00161446 prot_P62095 [chloroplast] + 0.00152104 prot_P62100 [chloroplast] + 0.00138054 prot_P62109 [chloroplast] + 0.00172321 prot_P62113 [chloroplast] -> O2, oxygen [chloroplast] + 4 H+, proton [thylakoidLumen] + 2 Plastoquinol-9 [chloroplast]
   Genes: ATTanz_1_CG10110 and ATTanz_1_CG10590 and ATTanz_1_CG11360 and ATTanz_1_CG11450 and ATTanz_1_1G15490 and ATTanz_1_1G42390 and ATTanz_1_1G59910 and ATTanz_1_1G70640 and ATTanz_1_2G14190 and ATTanz_1_2G29960 and ATTanz_1_3G30260 and ATTanz_1_3G46540 and ATTanz_1_4G14150 and AtCg00070 and AtCg00080 and AtCg00220 and AtCg00270 and AtCg00300 and AtCg00550 and AtCg00560 and AtCg00570 and AtCg00580 and AtCg00690 and AtCg00700

3226. photosystem II (PSII_h_EXP_3842), EC 1.10.3.9
   2 H2O, water [chloroplast] + 4 H+, proton [chloroplast] + 4 Photon [chloroplast] + 2 Plastoquinone-9 [chloroplast] + 0.00847227 prot_G00024 [chloroplast] + 0.00585607 prot_G00137 [chloroplast] + 0.00852701 prot_G00232 [chloroplast] + 0.0043989 prot_G00284 [chloroplast] + 0.00411388 prot_G00503 [chloroplast] + 0.00354605 prot_G00579 [chloroplast] + 0.0105973 prot_G00800 [chloroplast] + 0.00334461 prot_G00816 [chloroplast] + 0.00747528 prot_G01199 [chloroplast] + 0.0118793 prot_G01575 [chloroplast] + 0.0266649 prot_G01696 [chloroplast] + 0.0033811 prot_G01722 [chloroplast] + 0.0167511 prot_G01767 [chloroplast] + 0.0144323 prot_P56761 [chloroplast] + 0.00342562 prot_P56779 [chloroplast] + 0.00150243 prot_P56781 [chloroplast] + 0.0025454 prot_P56782 [chloroplast] + 0.00239724 prot_P56790 [chloroplast] + 0.00163125 prot_P60129 [chloroplast] + 0.00139477 prot_P61839 [chloroplast] + 0.00161446 prot_P62095 [chloroplast] + 0.00152104 prot_P62100 [chloroplast] + 0.00138054 prot_P62109 [chloroplast] + 0.00172321 prot_P62113 [chloroplast] -> O2, oxygen [chloroplast] + 4 H+, proton [thylakoidLumen] + 2 Plastoquinol-9 [chloroplast]
   Genes: ATTanz_1_CG10110 and ATTanz_1_CG10590 and ATTanz_1_CG11350 and ATTanz_1_CG11460 and ATTanz_1_1G15490 and ATTanz_1_1G42390 and ATTanz_1_1G59910 and ATTanz_1_1G70640 and ATTanz_1_2G14190 and ATTanz_1_2G29960 and ATTanz_1_3G30260 and ATTanz_1_3G46540 and ATTanz_1_4G14150 and AtCg00070 and AtCg00080 and AtCg00220 and AtCg00270 and AtCg00300 and AtCg00550 and AtCg00560 and AtCg00570 and AtCg00580 and AtCg00690 and AtCg00700

3227. photosystem II (PSII_h_EXP_3843), EC 1.10.3.9
   2 H2O, water [chloroplast] + 4 H+, proton [chloroplast] + 4 Photon [chloroplast] + 2 Plastoquinone-9 [chloroplast] + 0.00847227 prot_G00024 [chloroplast] + 0.00585607 prot_G00137 [chloroplast] + 0.00852701 prot_G00232 [chloroplast] + 0.0043989 prot_G00284 [chloroplast] + 0.00411388 prot_G00503 [chloroplast] + 0.00354605 prot_G00579 [chloroplast] + 0.0105973 prot_G00800 [chloroplast] + 0.00334461 prot_G00816 [chloroplast] + 0.00747528 prot_G01199 [chloroplast] + 0.0106965 prot_G01588 [chloroplast] + 0.0170967 prot_G01601 [chloroplast] + 0.0033811 prot_G01684 [chloroplast] + 0.0266649 prot_G01698 [chloroplast] + 0.0144323 prot_P56761 [chloroplast] + 0.00342562 prot_P56779 [chloroplast] + 0.00150243 prot_P56781 [chloroplast] + 0.0025454 prot_P56782 [chloroplast] + 0.00239724 prot_P56790 [chloroplast] + 0.00163125 prot_P60129 [chloroplast] + 0.00139477 prot_P61839 [chloroplast] + 0.00161446 prot_P62095 [chloroplast] + 0.00152104 prot_P62100 [chloroplast] + 0.00138054 prot_P62109 [chloroplast] + 0.00172321 prot_P62113 [chloroplast] -> O2, oxygen [chloroplast] + 4 H+, proton [thylakoidLumen] + 2 Plastoquinol-9 [chloroplast]
   Genes: ATTanz_1_CG10360 and ATTanz_1_CG10540 and ATTanz_1_CG11030 and ATTanz_1_CG11570 and ATTanz_1_1G15490 and ATTanz_1_1G42390 and ATTanz_1_1G59910 and ATTanz_1_1G70640 and ATTanz_1_2G14190 and ATTanz_1_2G29960 and ATTanz_1_3G30260 and ATTanz_1_3G46540 and ATTanz_1_4G14150 and AtCg00070 and AtCg00080 and AtCg00220 and AtCg00270 and AtCg00300 and AtCg00550 and AtCg00560 and AtCg00570 and AtCg00580 and AtCg00690 and AtCg00700

3228. photosystem II (PSII_h_EXP_3844), EC 1.10.3.9
   2 H2O, water [chloroplast] + 4 H+, proton [chloroplast] + 4 Photon [chloroplast] + 2 Plastoquinone-9 [chloroplast] + 0.00847227 prot_G00024 [chloroplast] + 0.00585607 prot_G00137 [chloroplast] + 0.00852701 prot_G00232 [chloroplast] + 0.0043989 prot_G00284 [chloroplast] + 0.00411388 prot_G00503 [chloroplast] + 0.00354605 prot_G00579 [chloroplast] + 0.0105973 prot_G00800 [chloroplast] + 0.00334461 prot_G00816 [chloroplast] + 0.00747528 prot_G01199 [chloroplast] + 0.0106965 prot_G01588 [chloroplast] + 0.0033811 prot_G01765 [chloroplast] + 0.0167511 prot_G01767 [chloroplast] + 0.014829 prot_G01779 [chloroplast] + 0.0144323 prot_P56761 [chloroplast] + 0.00342562 prot_P56779 [chloroplast] + 0.00150243 prot_P56781 [chloroplast] + 0.0025454 prot_P56782 [chloroplast] + 0.00239724 prot_P56790 [chloroplast] + 0.00163125 prot_P60129 [chloroplast] + 0.00139477 prot_P61839 [chloroplast] + 0.00161446 prot_P62095 [chloroplast] + 0.00152104 prot_P62100 [chloroplast] + 0.00138054 prot_P62109 [chloroplast] + 0.00172321 prot_P62113 [chloroplast] -> O2, oxygen [chloroplast] + 4 H+, proton [thylakoidLumen] + 2 Plastoquinol-9 [chloroplast]
   Genes: ATTanz_1_CG10360 and ATTanz_1_CG10430 and ATTanz_1_CG11350 and ATTanz_1_CG11360 and ATTanz_1_1G15490 and ATTanz_1_1G42390 and ATTanz_1_1G59910 and ATTanz_1_1G70640 and ATTanz_1_2G14190 and ATTanz_1_2G29960 and ATTanz_1_3G30260 and ATTanz_1_3G46540 and ATTanz_1_4G14150 and AtCg00070 and AtCg00080 and AtCg00220 and AtCg00270 and AtCg00300 and AtCg00550 and AtCg00560 and AtCg00570 and AtCg00580 and AtCg00690 and AtCg00700

3229. photosystem II (PSII_h_EXP_3845), EC 1.10.3.9
   2 H2O, water [chloroplast] + 4 H+, proton [chloroplast] + 4 Photon [chloroplast] + 2 Plastoquinone-9 [chloroplast] + 0.00847227 prot_G00024 [chloroplast] + 0.00585607 prot_G00137 [chloroplast] + 0.00852701 prot_G00232 [chloroplast] + 0.0043989 prot_G00284 [chloroplast] + 0.00411388 prot_G00503 [chloroplast] + 0.00354605 prot_G00579 [chloroplast] + 0.0105973 prot_G00800 [chloroplast] + 0.00334461 prot_G00816 [chloroplast] + 0.00747528 prot_G01199 [chloroplast] + 0.0106965 prot_G01588 [chloroplast] + 0.0033811 prot_G01664 [chloroplast] + 0.0170967 prot_G01731 [chloroplast] + 0.014829 prot_G01779 [chloroplast] + 0.0144323 prot_P56761 [chloroplast] + 0.00342562 prot_P56779 [chloroplast] + 0.00150243 prot_P56781 [chloroplast] + 0.0025454 prot_P56782 [chloroplast] + 0.00239724 prot_P56790 [chloroplast] + 0.00163125 prot_P60129 [chloroplast] + 0.00139477 prot_P61839 [chloroplast] + 0.00161446 prot_P62095 [chloroplast] + 0.00152104 prot_P62100 [chloroplast] + 0.00138054 prot_P62109 [chloroplast] + 0.00172321 prot_P62113 [chloroplast] -> O2, oxygen [chloroplast] + 4 H+, proton [thylakoidLumen] + 2 Plastoquinol-9 [chloroplast]
   Genes: ATTanz_1_CG10360 and ATTanz_1_CG10430 and ATTanz_1_CG11260 and ATTanz_1_CG11450 and ATTanz_1_1G15490 and ATTanz_1_1G42390 and ATTanz_1_1G59910 and ATTanz_1_1G70640 and ATTanz_1_2G14190 and ATTanz_1_2G29960 and ATTanz_1_3G30260 and ATTanz_1_3G46540 and ATTanz_1_4G14150 and AtCg00070 and AtCg00080 and AtCg00220 and AtCg00270 and AtCg00300 and AtCg00550 and AtCg00560 and AtCg00570 and AtCg00580 and AtCg00690 and AtCg00700

3230. photosystem II (PSII_h_EXP_3846), EC 1.10.3.9
   2 H2O, water [chloroplast] + 4 H+, proton [chloroplast] + 4 Photon [chloroplast] + 2 Plastoquinone-9 [chloroplast] + 0.00847227 prot_G00024 [chloroplast] + 0.00585607 prot_G00137 [chloroplast] + 0.00852701 prot_G00232 [chloroplast] + 0.0043989 prot_G00284 [chloroplast] + 0.00411388 prot_G00503 [chloroplast] + 0.00354605 prot_G00579 [chloroplast] + 0.0105973 prot_G00800 [chloroplast] + 0.00334461 prot_G00816 [chloroplast] + 0.00747528 prot_G01199 [chloroplast] + 0.0106965 prot_G01588 [chloroplast] + 0.0170967 prot_G01673 [chloroplast] + 0.0033811 prot_G01722 [chloroplast] + 0.014829 prot_G01779 [chloroplast] + 0.0144323 prot_P56761 [chloroplast] + 0.00342562 prot_P56779 [chloroplast] + 0.00150243 prot_P56781 [chloroplast] + 0.0025454 prot_P56782 [chloroplast] + 0.00239724 prot_P56790 [chloroplast] + 0.00163125 prot_P60129 [chloroplast] + 0.00139477 prot_P61839 [chloroplast] + 0.00161446 prot_P62095 [chloroplast] + 0.00152104 prot_P62100 [chloroplast] + 0.00138054 prot_P62109 [chloroplast] + 0.00172321 prot_P62113 [chloroplast] -> O2, oxygen [chloroplast] + 4 H+, proton [thylakoidLumen] + 2 Plastoquinol-9 [chloroplast]
   Genes: ATTanz_1_CG10360 and ATTanz_1_CG10430 and ATTanz_1_CG11250 and ATTanz_1_CG11460 and ATTanz_1_1G15490 and ATTanz_1_1G42390 and ATTanz_1_1G59910 and ATTanz_1_1G70640 and ATTanz_1_2G14190 and ATTanz_1_2G29960 and ATTanz_1_3G30260 and ATTanz_1_3G46540 and ATTanz_1_4G14150 and AtCg00070 and AtCg00080 and AtCg00220 and AtCg00270 and AtCg00300 and AtCg00550 and AtCg00560 and AtCg00570 and AtCg00580 and AtCg00690 and AtCg00700